filtered-Reactions.tbl (DriesClose/Validation-PaRMMoSaHN): thymine degradation
Organism: an organism or community that the file does not name
3 reactions and 1 gene.

1. 5,6-Dihydrouracil:NADP+ oxidoreductase, EC 1.3.1.2
   NADP + Hydrouracil <=> H+ + NADPH + Uracil  (cytosol)
   Genes: MAHDIM_07320

2. 5,6-Dihydrothymine:NADP+ oxidoreductase, EC 1.3.1.2
   NADP + Dihydrothymine <=> H+ + NADPH + Thymine  (cytosol)
   Genes: MAHDIM_07320

3. 5,6-dihydro-5-fluorouracil:NADP+ 5-oxidoreductase, EC 1.3.1.2
   H+ + NADPH + 5-FU <=> NADP + 5-Fluorodihydrouracil  (cytosol)
   Genes: MAHDIM_07320